699035.5 (emmamglass/PATHGENN): Glutathione metabolism
Organism: Clostridioides difficile M120
10 reactions and 10 genes.
The model file names no subsystems; reactions are grouped by the subsystem or pathway that their identifiers have in BiGG, VMH, KEGG or MetaCyc, so a group may be only a fragment of its pathway.
The model names genes by KEGG entries, such as cct:CC1_08810. These are probably homologs, not this organism's own genes.

1. (5-L-Glutamyl)-L-amino-acid 5-glutamyltransferase (cyclizing), EC 2.3.2.4
   gamma-Glutamylcysteine -> 5-Oxoproline + L-Cysteine  (cytosol)
   Genes: cct:CC1_08810

2. L-cysteinylglycine dipeptidase, EC 3.4.11.1, 3.4.11.2, 3.4.11.23
   Cys-Gly + H2O <-> Glycine + L-Cysteine  (cytosol)
   Genes: ise:JBKA6_1364 or cdf:CD630_07080 or cdc:CD196_1162 or fla:SY85_08705

3. Cytosol Aminopeptidase, EC 3.4.11.1, 3.4.11.2, 3.4.11.23
   R-S-Cysteinylglycine + H2O <-> R-S-Alanine + Glycine  (cytosol)
   Genes: ise:JBKA6_1364 or cdf:CD630_07080 or cdc:CD196_1162 or fla:SY85_08705

4. (5-L-Glutamyl)-L-amino-acid 5-glutamyltransferase (cyclizing), EC 2.3.2.4
   (5-L-Glutamyl)-L-amino acid <-> L-Amino acid + 5-Oxoproline  (cytosol)
   Genes: cct:CC1_08810

5. Glutathione:L-Amino-Acid 5-Glutamyltransferase, EC 2.3.2.2
   GSH + L-Amino acid <-> (5-L-Glutamyl)-L-amino acid + Cys-Gly  (cytosol)
   Genes: hpaz:K756_11830 or cdf:CD630_15340

6. Glutathione Gamma-Glutamylaminopeptidase, EC 2.3.2.2, 3.4.19.13
   H2O + GSH <-> L-Glutamate + Cys-Gly  (cytosol)
   Genes: hpaz:K756_11830 or cdf:CD630_15340

7. (5-Glutamyl)-peptide:amino-acid 5-glutamyltransferase, EC 2.3.2.2
   R-S-Glutathione + H2O <-> R-S-Cysteinylglycine + L-Glutamate  (cytosol)
   Genes: hpaz:K756_11830 or cdf:CD630_15340

8. S-adenosylmethioninamine:cadaverine 3-aminopropyltransferase, EC 2.5.1.16
   Cadaverine + S-Adenosylmethioninamine <-> Aminopropylcadaverine + H+ + 5-Methylthioadenosine  (cytosol)
   Genes: cdf:CD630_08900

9. GLUTATHIONE PEROXIDASE 6, EC 1.11.1.9
   H2O2 + 2 GSH -> 2 H2O + Oxidized glutathione  (cytosol)
   Genes: hyh:D3Y59_01250

10. Glutathione Reductase (Nadph), EC 1.6.4.2, 1.8.1.7
   NADPH + H+ + Oxidized glutathione <-> NADP + 2 GSH  (cytosol)
   Genes: llm:llmg_2331

Genes: hyh:D3Y59_01250, cct:CC1_08810, ise:JBKA6_1364, cdf:CD630_07080, cdc:CD196_1162, fla:SY85_08705, hpaz:K756_11830, cdf:CD630_15340, cdf:CD630_08900, llm:llmg_2331